Phenylalanine metabolism in an organism or community that the file does not name
Subsystem of E. lenta ATCC 25559 (complicatedZ/CGP), a genome-scale metabolic model of an organism or community that the file does not name. It holds 3 reactions and 5 genes.
The model file names no subsystems; reactions are grouped by the subsystem or pathway that their identifiers have in BiGG, VMH, KEGG or MetaCyc, so a group may be only a fragment of its pathway.

reaction | equation | compartment | EC | gene rule | PMID
2-phenylacetamide amidohydrolase | H2O + H+ + 2-Phenylacetamide <=> NH3 + PACT | cytosol | 3.5.1.4 | BGFGDJBK_02599 | -
acetaldehyde:NAD+ oxidoreductase (CoA-acetylating) | NAD + CoA + Acetaldehyde <=> NADH + Acetyl-CoA + H+ | cytosol | 1.2.1.10 | BGFGDJBK_02964 | -
L-Phenylalanine:2-oxoglutarate aminotransferase | 2-Oxoglutarate + L-Phenylalanine <=> L-Glutamate + Phenylpyruvate | cytosol | 2.6.1.1, 2.6.1.5, 2.6.1.57 | BGFGDJBK_00598 or BGFGDJBK_00567 or BGFGDJBK_00598 or BGFGDJBK_01411 | -